Metabolism of xenobiotics by cytochrome P450 in an organism or community that the file does not name
Subsystem of Bordetella_SEED_model (YongNie-PKU/GSMM-models), a genome-scale metabolic model of an organism or community that the file does not name. It holds 19 reactions and 11 genes.
The model file names no subsystems; reactions are grouped by the subsystem or pathway that their identifiers have in BiGG, VMH, KEGG or MetaCyc, so a group may be only a fragment of its pathway.

1. 1 1 dichloroethylene epoxide glutathione S chloroepoxyethyltransferase 2 S glutathionylacetyl chloride forming (rxn04895_c0), EC 2.5.1.18
   GSH + 2,2-Dichlorooxirane ⇌ H+ + Cl- + 2-(S-Glutathionyl)acetyl chloride  (cytosol_0)
   Genes: ASC66918.1

2. chloroacetyl chloride glutathione S chloroacetyltransferase (rxn04896_c0), EC 2.5.1.18
   GSH + Chloroacetyl chloride ⇌ H+ + Cl- + S-(2-Chloroacetyl)glutathione  (cytosol_0)
   Genes: ASC66918.1

3. 2 S glutathionylacetyl chloride glutathione 2 S glutathionylacetyltransferase (rxn07181_c0), EC 2.5.1.18
   GSH + 2-(S-Glutathionyl)acetyl chloride ⇌ H+ + Cl- + 2-(S-Glutathionyl)acetyl glutathione  (cytosol_0)
   Genes: ASC66918.1

4. trichloroethene glutathione S 1 2 dichlorovinyltransferase (rxn04903_c0), EC 2.5.1.18
   GSH + TCE ⇌ H+ + Cl- + DCVG  (cytosol_0)
   Genes: ASC66918.1

5. 1R glutathionyl 2R hydroxy 1 2 dihydronaphthalene glutathione lyase epoxide forming (rxn04810_c0), EC 2.5.1.18
   GSH + (1S,2R)-Naphthalene epoxide ⇌ (1R)-Glutathionyl-(2R)-hydroxy-1,2-dihydronaphthalene  (cytosol_0)
   Genes: ASC66918.1

6. 1 nitro 7 hydroxy 8 glutathionyl 7 8 dihydronaphthalene glutathione lyase epoxide forming (rxn04830_c0), EC 2.5.1.18
   GSH + 1-Nitronaphthalene-7,8-oxide ⇌ 1-Nitro-7-hydroxy-8-glutathionyl-7,8-dihydronaphthalene  (cytosol_0)
   Genes: ASC66918.1

7. 1 2 dibromoethane glutathione ethylenetransferase episulfonium forming (rxn04916_c0), EC 2.5.1.18
   GSH + 1,2-Dibromoethane ⇌ H+ + 2 HBr + Glutathione episulfonium ion  (cytosol_0)
   Genes: ASC66918.1

8. 2 bromoacetaldehyde glutathione S formylmethyltransferase (rxn04919_c0), EC 2.5.1.18
   GSH + 2-Bromoacetaldehyde ⇌ H+ + HBr + S-(Formylmethyl)glutathione  (cytosol_0)
   Genes: ASC66918.1

9. 1 nitro 7 glutathionyl 8 hydroxy 7 8 dihydronaphthalene glutathione lyase epoxide forming (rxn04831_c0), EC 2.5.1.18
   GSH + 1-Nitronaphthalene-7,8-oxide ⇌ 1-Nitro-7-glutathionyl-8-hydroxy-7,8-dihydronaphthalene  (cytosol_0)
   Genes: ASC66918.1

10. 1R hydroxy 2R glutathionyl 1 2 dihydronaphthalene glutathione lyase epoxide forming (rxn04809_c0), EC 2.5.1.18
   GSH + (1R,2S)-Naphthalene epoxide ⇌ (1R)-Hydroxy-(2R)-glutathionyl-1,2-dihydronaphthalene  (cytosol_0)
   Genes: ASC66918.1

11. 1 nitro 5 hydroxy 6 glutathionyl 5 6 dihydronaphthalene glutathione lyase epoxide forming (rxn04832_c0), EC 2.5.1.18
   GSH + 1-Nitronaphthalene-5,6-oxide ⇌ 1-Nitro-5-hydroxy-6-glutathionyl-5,6-dihydronaphthalene  (cytosol_0)
   Genes: ASC66918.1

12. S 2 2 dichloro 1 hydroxyethyl glutathione 2 2 dichloroacetaldehyde lyase glutathione forming (rxn04894_c0), EC 2.5.1.18
   GSH + 2,2-Dichloroacetaldehyde ⇌ S-(2,2-Dichloro-1-hydroxy)ethyl glutathione  (cytosol_0)
   Genes: ASC66918.1

13. 1 nitro 5 glutathionyl 6 hydroxy 5 6 dihydronaphthalene glutathione lyase epoxide forming (rxn04833_c0), EC 2.5.1.18
   GSH + 1-Nitronaphthalene-5,6-oxide ⇌ 1-Nitro-5-glutathionyl-6-hydroxy-5,6-dihydronaphthalene  (cytosol_0)
   Genes: ASC66918.1

14. 3 4 dihydro 3 hydroxy 4 S glutathionyl bromobenzene glutathione lyase epoxide forming (rxn04872_c0), EC 2.5.1.18
   GSH + Bromobenzene-3,4-oxide ⇌ 3,4-Dihydro-3-hydroxy-4-S-glutathionyl bromobenzene  (cytosol_0)
   Genes: ASC66918.1

15. 1S hydroxy 2S glutathionyl 1 2 dihydronaphthalene glutathione lyase epoxide forming (rxn04811_c0), EC 2.5.1.18
   GSH + (1S,2R)-Naphthalene epoxide ⇌ (1S)-Hydroxy-(2S)-glutathionyl-1,2-dihydronaphthalene  (cytosol_0)
   Genes: ASC66918.1

16. Trichloroethanol:NAD+ oxidoreductase (rxn04908_c0), EC 1.1.1.1
   NADH + H+ + Chloral hydrate ⇌ H2O + NAD + Trichloroethanol  (cytosol_0)
   Genes: ASC67116.1 or ASC66120.1 or ASC66496.1 or ASC67304.1 or ASC67587.1 or ASC67661.1 or ASC63459.1 or ASC64726.1 or ASC68943.1 or ASC68410.1

17. 7 8 dihydro 7 hydroxy 8 S glutathionyl benzoapyrene hydrolase (rxn04887_c0), EC 2.5.1.18
   GSH + Benzo[a]pyrene-7,8-diol ⇌ H2O + 7,8-Dihydro-7-hydroxy-8-S-glutathionyl-benzo[a]pyrene  (cytosol_0)
   Genes: ASC66918.1

18. 2 3 dihydro 2 S glutathionyl 3 hydroxy bromobenzene glutathione lyase epoxide forming (rxn04873_c0), EC 2.5.1.18
   GSH + Bromobenzene-2,3-oxide ⇌ 2,3-Dihydro-2-S-glutathionyl-3-hydroxy bromobenzene  (cytosol_0)
   Genes: ASC66918.1

19. 4 5 dihydro 4 hydroxy 5 S glutathionyl benzoapyrene glutathione lyase epoxide forming (rxn04886_c0), EC 2.5.1.18
   GSH + Benzo[a]pyrene-4,5-oxide ⇌ 4,5-Dihydro-4-hydroxy-5-S-glutathionyl-benzo[a]pyrene  (cytosol_0)
   Genes: ASC66918.1